One subsystem of Generated by homology with MetaCyc database (JunGeng/Microbiota-D3), a genome-scale metabolic model of Segatella copri DSM 18205: 3 reactions and 4 genes.

1. 2-keto-3-deoxygluconate kinase;2-dehydro-3-deoxygluconokinase;2-keto-3-deoxy-gluconate kinase;2-dehydro-3-deoxy-D-gluconate kinase;2-dehydro-3-deoxygluconate kinase, EC 2.7.1.178, 2.7.1.45
   2-dehydro-3-deoxy-D-gluconate + ATP → 2-dehydro-3-deoxy-D-gluconate 6-phosphate + ADP + H+  (system)
   Genes: LK433_RS00925 or LK433_RS09670
   Rhea 14798; KEGG R01541

2. 5-dehydro-4-deoxy-D-glucuronate isomerase;4-deoxy-L-threo-5-hexosulose-uronate ketol-isomerase, EC 5.3.1.17
   5-dehydro-4-deoxy-D-glucuronate ⇌ 3-deoxy-D-glycero-2,5-hexodiulosonate  (system)
   Genes: kduI
   Rhea 23899; KEGG R04383

3. 2,5-didehydro-3-deoxy-L-galactonate 5-reductase;2-dehydro-3-deoxy-D-gluconate 5-dehydrogenase;2-keto-3-deoxy-D-gluconate dehydrogenase, EC 1.1.1.127
   2-dehydro-3-deoxy-D-gluconate + NAD+ ⇌ 3-deoxy-D-glycero-2,5-hexodiulosonate + NADH + H+  (system)
   Genes: LK433_RS02910
   Rhea 24235; KEGG R01542

Subsystem: 4-deoxy-L-threo-hex-4-enopyranuronate degradation